Arginine and proline metabolism in Lactiplantibacillus plantarum
Subsystem of Lactobacillus plantarum strain RI-422 (Tjmoutinho/Lactobacillus), a genome-scale metabolic model of Lactiplantibacillus plantarum. It holds 21 reactions and 17 genes.
The model file names no subsystems; reactions are grouped by the subsystem or pathway that their identifiers have in BiGG, VMH, KEGG or MetaCyc, so a group may be only a fragment of its pathway.

1. Creatinine iminohydrolase, EC 3.5.4.1, 3.5.4.21
   H2O + H+ + Creatinine <-> NH3 + N-Methylhydantoin  (cytosol)
   Genes: 1590_._365_._peg_._2543

2. 1-Pyrroline-4-hydroxy-2-carboxylate aminohydrolase (decyclizing), EC 3.5.4.22
   NH3 + 2,5-Dioxopentanoate -> H2O + H+ + 1-Pyrroline-4-hydroxy-2-carboxylate  (cytosol)
   Genes: 1590_._365_._peg_._2541

3. gamma-glutamyl-gamma aminobutyric acid dehydrogenase, EC 1.2.1.-
   H2O + NADP + gamma-glutamyl-gamma-butyraldehyde -> NADPH + 2 H+ + gamma-Glutamyl-GABA  (cytosol)
   Genes: 1590_._365_._peg_._1120

4. N2-Acetyl-L-ornithine:2-oxoglutarate aminotransferase, EC 2.6.1.11
   2-Oxoglutarate + N-Acetylornithine <-> L-Glutamate + 2-Acetamido-5-oxopentanoate  (cytosol)
   Genes: 1590_._365_._peg_._744

5. ATP:L-glutamate 5-phosphotransferase, EC 2.7.2.11
   ATP + L-Glutamate <-> ADP + L-Glutamyl 5-phosphate  (cytosol)
   Genes: 1590_._365_._peg_._834

6. L-glutamate-5-semialdehyde:NADP+ 5-oxidoreductase (phosphorylating), EC 1.2.1.41
   NADPH + H+ + L-Glutamyl 5-phosphate -> NADP + Phosphate + L-Glutamate5-semialdehyde  (cytosol)
   Genes: 1590_._365_._peg_._833

7. L-glutamate 5-semialdehyde dehydratase (spontaneous)
   L-Glutamate5-semialdehyde -> H2O + H+ + 1-Pyrroline-5-carboxylate  (cytosol)

8. L-Proline:NADP+ 5-oxidoreductase, EC 1.5.1.2
   NADP + L-Proline <-> NADPH + 2 H+ + 1-Pyrroline-5-carboxylate  (cytosol)
   Genes: 1590_._365_._peg_._2642

9. L-Proline:NAD+ 5-oxidoreductase, EC 1.5.1.2
   NAD + L-Proline <-> NADH + 2 H+ + 1-Pyrroline-5-carboxylate  (cytosol)
   Genes: 1590_._365_._peg_._2642

10. Acetyl-CoA:L-glutamate N-acetyltransferase, EC 2.3.1.1
   Acetyl-CoA + L-Glutamate -> CoA + H+ + N-Acetyl-L-glutamate  (cytosol)
   Genes: 1590_._365_._peg_._742

11. N2-Acetyl-L-ornithine:L-glutamate N-acetyltransferase, EC 2.3.1.35
   L-Glutamate + N-Acetylornithine <-> Ornithine + N-Acetyl-L-glutamate  (cytosol)
   Genes: 1590_._365_._peg_._742

12. L-ornithine carboxy-lyase (putrescine-forming), EC 4.1.1.17
   Ornithine + H+ -> CO2 + Putrescine  (cytosol)
   Genes: 1590_._365_._peg_._2430

13. L-Arginine:4-aminobutanoate amidinotransferase, EC 2.1.4.1
   L-Arginine + GABA <-> Ornithine + 4-Guanidinobutanoate  (cytosol)
   Genes: 1590_._365_._peg_._3176

14. Carbamoyl-phosphate:L-ornithine carbamoyltransferase, EC 2.1.3.3
   Ornithine + Carbamoylphosphate -> Phosphate + H+ + Citrulline  (cytosol)
   Genes: 1590_._365_._peg_._745

15. ATP:N-acetyl-L-glutamate 5-phosphotransferase, EC 2.7.2.8
   ATP + N-Acetyl-L-glutamate <-> ADP + n-acetylglutamyl-phosphate  (cytosol)
   Genes: 1590_._365_._peg_._743 or 1590_._365_._peg_._743

16. N-acetyl-L-glutamate-5-semialdehyde:NADP+ 5-oxidoreductase (phosphrylating), EC 1.2.1.38
   NADPH + H+ + n-acetylglutamyl-phosphate -> NADP + Phosphate + 2-Acetamido-5-oxopentanoate  (cytosol)
   Genes: 1590_._365_._peg_._741

17. 4-Guanidinobutanamide amidohydrolase, EC 3.5.1.4
   H2O + 4-Guanidinobutanamide -> NH3 + 4-Guanidinobutanoate  (cytosol)
   Genes: 1590_._365_._peg_._1624

18. carbamoyl-phosphate:N2-acetyl-L-ornithine carbamoyltransferase, EC 2.1.3.9
   Carbamoylphosphate + N-Acetylornithine -> Phosphate + H+ + N-Acetyl-L-citrulline  (cytosol)
   Genes: 1590_._365_._peg_._2011 or 1590_._365_._peg_._3177

19. 4-Aminobutyraldehyde:NAD+ oxidoreductase, EC 1.2.1.3
   H2O + NADP + 4-Aminobutanal -> NADPH + 2 H+ + GABA  (cytosol)
   Genes: 1590_._365_._peg_._808

20. 4-aminobutanal:NAD+ 1-oxidoreductase, EC 1.2.1.-, 1.2.1.19, 1.2.1.3
   H2O + NAD + 4-Aminobutanal -> NADH + 2 H+ + GABA  (cytosol)
   Genes: 1590_._365_._peg_._808 or 1590_._365_._peg_._1120

21. rxn05126, EC 1.2.1.-
   H2O + NAD + gamma-glutamyl-gamma-butyraldehyde -> NADH + 2 H+ + gamma-Glutamyl-GABA  (cytosol)
   Genes: 1590_._365_._peg_._1120